Glycine, serine and threonine metabolism in Bifidobacterium actinocoloniiforme DSM 22766
Subsystem of KBase model GCF_001263395.1, a genome-scale metabolic model of Bifidobacterium actinocoloniiforme DSM 22766. It holds 13 reactions and 8 genes.
The model file names no subsystems; reactions are grouped by the subsystem or pathway that their identifiers have in BiGG, VMH, KEGG or MetaCyc, so a group may be only a fragment of its pathway.

- ATP + Glycerate <=> ADP + H+ + 3-Phosphoglycerate in the cytosol. ATP:(R)-glycerate 3-phosphotransferase (EC 2.7.1.31), encoded by AB656_RS00400.
- NAD + 3-Phosphoglycerate <=> NADH + H+ + 3-Phosphonooxypyruvate in the cytosol. 3-Phospho-D-glycerate:NAD+ 2-oxidoreductase (EC 1.1.1.95), encoded by AB656_RS01875.
- D-Serine => NH3 + Pyruvate in the cytosol. D-serine ammonia-lyase (EC 4.3.1.18), encoded by AB656_RS05535.
- L-Serine <=> NH3 + Pyruvate in the cytosol. L-serine ammonia-lyase (EC 4.2.1.13, 4.3.1.17, 4.3.1.19), encoded by AB656_RS04570 and AB656_RS04565.
- L-Threonine <=> Glycine + Acetaldehyde in the cytosol. L-threonine acetaldehyde-lyase (glycine-forming) (EC 4.1.2.5), encoded by AB656_RS03625.
- H2O + Glycine + 5-10-Methylenetetrahydrofolate <=> L-Serine + Tetrahydrofolate in the cytosol. 5,10-Methylenetetrahydrofolate:glycine hydroxymethyltransferase (EC 2.1.2.1), encoded by AB656_RS02510.
- L-Serine + Indoleglycerol phosphate => H2O + L-Tryptophan + Glyceraldehyde3-phosphate in the cytosol. L-serine hydro-lyase [adding 1-C-(indol-3-yl)glycerol 3-phosphate; L-tryptophan and glyceraldehyde-3-phosphate-forming] (EC 4.2.1.20), no gene assigned.
- Tetrahydrofolate + S-Aminomethyldihydrolipoylprotein => NH3 + 5-10-Methylenetetrahydrofolate + Dihydrolipolprotein in the cytosol. S-aminomethyldihydrolipoylprotein:(6S)-tetrahydrofolate aminomethyltransferase (ammonia-forming) (EC 2.1.2.10), encoded by AB656_RS00290.
- NAD + Dihydrolipolprotein <=> NADH + H+ + Lipoylprotein in the cytosol. dihydrolipoylprotein:NAD+ oxidoreductase (EC 1.8.1.4), encoded by AB656_RS00290 or AB656_RS00290.
- Glycine + H+ + Succinyl-CoA => CoA + CO2 + 5-Aminolevulinate in the cytosol. Succinyl-CoA:glycine C-succinyl-transferase(decarboxylating) (EC 2.3.1.37), no gene assigned.
- L-Threonine => NH3 + 2-Oxobutyrate in the cytosol. L-threonine ammonia-lyase (2-oxobutanoate-forming) (EC 4.3.1.19), no gene assigned.
- ATP + L-Aspartate => ADP + 4-Phospho-L-aspartate in the cytosol. ATP:L-aspartate 4-phosphotransferase (EC 2.7.2.4), no gene assigned.
- NADPH + H+ + 4-Phospho-L-aspartate => NADP + Phosphate + L-Aspartate4-semialdehyde in the cytosol. L-Aspartate-4-semialdehyde:NADP+ oxidoreductase (phosphorylating) (EC 1.2.1.11), no gene assigned.

Genes: AB656_RS04570, AB656_RS04565, AB656_RS00290, AB656_RS00400, AB656_RS02510, AB656_RS01875, AB656_RS05535, AB656_RS03625